Glucosinolate biosynthesis in Pseudomonas sp. UW4
Subsystem of Path2Models BMID000000142352, a genome-scale metabolic model of Pseudomonas sp. UW4. It holds 3 reactions and 4 genes.
The model assigns no subsystems; reactions are grouped by the KEGG pathway of their KEGG reaction, so a group may be only a fragment of its pathway. Arrows are two-way because the pipeline did not curate directions.

reaction | equation | compartment | EC | gene rule | PMID
L-Valine:2-oxoglutarate aminotransferase | 3-methyl-2-oxobutanoate + L-glutamate <=> L-valine zwitterion + 2-oxoglutarate | intracellular | 2.6.1.42, 2.6.1.6 | PputUW4_00866 or PputUW4_02966 or PputUW4_00829 or PputUW4_01441 | -
L-Isoleucine:2-oxoglutarate aminotransferase | 2-oxoglutarate + L-isoleucine zwitterion <=> (S)-3-methyl-2-oxovalerate + L-glutamate | intracellular | 2.6.1.42, 2.6.1.67 | PputUW4_00866 or PputUW4_02966 or PputUW4_00829 | -
L-Leucine:2-oxoglutarate aminotransferase | 4-methyl-2-oxopentanoate + L-glutamate <=> L-leucine zwitterion + 2-oxoglutarate | intracellular | 2.6.1.42, 2.6.1.6, 2.6.1.67 | PputUW4_00866 or PputUW4_02966 or PputUW4_00829 | -

Genes: PputUW4_00866, PputUW4_02966, PputUW4_00829, PputUW4_01441